Path2Models BMID000000141144: Lysine degradation
Organism: Pseudomonas fluorescens (strain Pf0-1)
14 reactions and 33 genes.
The model assigns no subsystems; reactions are grouped by the KEGG pathway of their KEGG reaction, so a group may be only a fragment of its pathway. Arrows are two-way because the pipeline did not curate directions.

1. (S)-3-Hydroxybutanoyl-CoA hydro-lyase, EC 4.2.1.-, 4.2.1.116, 4.2.1.17, 4.2.1.55
   H2O + crotonoyl-CoA(4-) ⇌ (S)-3-hydroxybutanoyl-CoA(4-)  (intracellular)
   Genes: Pfl01_1740 or Pfl01_1744 or Pfl01_2866 or Pfl01_2882 or Pfl01_3879 or MetaCyc_GJBD_1370_MONOMER or MetaCyc_GJBD_2910_MONOMER or MetaCyc_GJBD_3175_MONOMER or MetaCyc_GJBD_4003_MONOMER

2. (S)-3-Hydroxybutanoyl-CoA:NAD+ oxidoreductase, EC 1.1.1.157, 1.1.1.211, 1.1.1.35
   H(+) + NADH(2-) + acetoacetyl-CoA(4-) ⇌ (S)-3-hydroxybutanoyl-CoA(4-) + NAD(+)  (intracellular)
   Genes: Pfl01_1740 or Pfl01_2754 or Pfl01_3879 or Pfl01_5232

3. glutarate-semialdehyde:NAD+ oxidoreductase, EC 1.2.1.20
   2 H(+) + NADH(2-) + glutarate(2-) ⇌ 5-oxopentanoate + H2O + NAD(+)  (intracellular)
   Genes: Pfl01_0187

4. 4-Trimethylammoniobutanal:NAD+ 1-oxidoreductase, EC 1.2.1.3, 1.2.1.47
   H2O + NAD(+) + 4-trimethylammoniobutanal ⇌ 2 H(+) + NADH(2-) + 4-(trimethylammonio)butanoate  (intracellular)
   Genes: Pfl01_0550 or Pfl01_0828 or Pfl01_2261 or Pfl01_4989

5. 4-Trimethylammoniobutanoate,2-oxoglutarate:oxygen oxidoreductase (3-hydroxylating), EC 1.14.11.1
   CO(2) + succinate(2-) + carnitine ⇌ 2-oxoglutarate + dioxygen + 4-(trimethylammonio)butanoate  (intracellular)
   Genes: Pfl01_5234

6. 5-Aminopentanoate:2-oxoglutarate aminotransferase, EC 2.6.1.48
   5-oxopentanoate + L-glutamate ⇌ 2-oxoglutarate + 5-aminopentanoate  (intracellular)
   Genes: Pfl01_0188

7. Butanoyl-CoA:(acceptor) 2,3-oxidoreductase, EC 1.3.1.44, 1.3.8.1, 1.3.99.2
   H(+) + NADH(2-) + crotonoyl-CoA(4-) ⇌ butanoyl-CoA + NAD(+)  (intracellular)
   Genes: Pfl01_0451 or Pfl01_1809 or Pfl01_3651 or Pfl01_4184 or Pfl01_4696

8. N6-(L-1,3-Dicarboxypropyl)-L-lysine:NAD+ oxidoreductase, EC 1.5.1.9
   H2O + L-saccharopine + NAD(+) ⇌ H(+) + NADH(2-) + allysine zwitterion + L-glutamate  (intracellular)
   Genes: MetaCyc_GJBD_2260_MONOMER or MetaCyc_GJBD_2792_MONOMER

9. Acetyl-CoA:acetyl-CoA C-acetyltransferase, EC 2.3.1.16, 2.3.1.9
   CoA + acetoacetyl-CoA(4-) ⇌ 2 acetyl-CoA(4-)  (intracellular)
   Genes: Pfl01_0656 or Pfl01_1739 or Pfl01_2074 or Pfl01_2868

10. 2-Oxoadipate:lipoamde 2-oxidoreductase(decarboxylating and acceptor-succinylating), EC 1.2.4.2
   2 H(+) + 2-oxoadipate(2-) + Enzyme N6-(lipoyl)lysine ⇌ CO(2) + [Dihydrolipoyllysine-residue succinyltransferase] S-glutaryldihydrolipoyllysine  (intracellular)
   Genes: Pfl01_1614

11. Glutaryl-CoA:dihydrolipoamide S-succinyltransferase, EC 2.3.1.61
   dihydrolipoylprotein + glutaryl-CoA(5-) ⇌ CoA + [Dihydrolipoyllysine-residue succinyltransferase] S-glutaryldihydrolipoyllysine  (intracellular)
   Genes: Pfl01_1615

12. Glutaryl-CoA:(acceptor) 2,3-oxidoreductase (decarboxylating), EC 1.3.8.6, 1.3.99.7
   CO(2) + crotonoyl-CoA(4-) + a reduced electron-transfer flavoprotein ⇌ Electron-transferring flavoprotein + glutaryl-CoA(5-)  (intracellular)
   Genes: Pfl01_0117

13. L-Pipecolate:NADP+ 2-oxidoreductase, EC 1.5.1.1, 1.5.1.21
   2 H(+) + NADPH + 1-piperideine-2-carboxylate ⇌ NADP(+) + L-pipecolate  (intracellular)
   Genes: MetaCyc_GJBD_2613_MONOMER

14. R04175
   H(+) + H2O + 1-piperideine-2-carboxylate ⇌ 6-amino-2-oxohexanoic acid zwitterion  (intracellular)